valinedegradationI in an organism or community that the file does not name
Subsystem of PlantCoreMetabolism v2.1.0 (corihart/Thesis_code), a genome-scale metabolic model of an organism or community that the file does not name. It holds 6 reactions.

1. MEPROPCOA-FAD-RXN:2-methylacyl-CoA dehydrogenase (MEPROPCOA_FAD_RXN_m), EC 1.3.99.12
   ISOBUTYRYL-COA [mitochondrion] + UBIQUINONE [cytoplasm] => METHACRYL-COA [mitochondrion] + UBIQUINOL [cytoplasm]

2. METHYLACYLYLCOA-HYDROXY-RXN:Enoyl-CoA hydratase (METHYLACYLYLCOA_HYDROXY_RXN_m), EC 4.2.1.17
   H2O + METHACRYL-COA => CPD-12173  (mitochondrion)

3. 3-HYDROXYISOBUTYRYL-COA-HYDROLASE-RXN:NIL (3_HYDROXYISOBUTYRYL_COA_HYDROLASE_RXN_m), EC 3.1.2.4
   H2O + CPD-12173 => CO-A + CPD-12175 + H+  (mitochondrion)

4. 3-HYDROXYISOBUTYRATE-DEHYDROGENASE-RXN:NIL (3_HYDROXYISOBUTYRATE_DEHYDROGENASE_RXN_m), EC 1.1.1.31
   NAD + CPD-12175 => NADH + CH3-MALONATE-S-ALD + H+  (mitochondrion)

5. BRANCHED-CHAINAMINOTRANSFERVAL-RXN:Branched-chain amino acid aminotransferase (BRANCHED_CHAINAMINOTRANSFERVAL_RXN_m), EC 2.6.1.42
   L-Valine + 2-KETOGLUTARATE <=> 2-KETO-ISOVALERATE + L-Glutamate + 0.12 H+  (mitochondrion)

6. BRANCHED-CHAINAMINOTRANSFERVAL-RXN:Branched-chain amino acid aminotransferase (BRANCHED_CHAINAMINOTRANSFERVAL_RXN_p), EC 2.6.1.42
   2-KETOGLUTARATE + L-Valine <=> 2-KETO-ISOVALERATE + L-Glutamate  (plastid)